A KEGG organism pathway
Organism: Alicycliphilus denitrificans K601 (Prokaryotes > Bacteria > Betaproteobacteria > Alicycliphilus)
Genes are placed on KEGG's reference pathway by orthology. The organism may not use every step.
Only part of this genome's gene assignments is listed here.

Genes
  Alide2_2670: Polyphosphate kinase [K00937; EC 2.7.4.1]
  Alide2_4006: polyribonucleotide nucleotidyltransferase [K00962; EC 2.7.7.8]
  Alide2_3513: poly(A) polymerase [K00970; EC 2.7.7.19]
  Alide2_3796: enolase [K01689; EC 4.2.1.11]
  Alide2_2657: transcription termination factor Rho [K03628]
  Alide2_0113: ATP-dependent DNA helicase RecQ [K03654; EC 5.6.2.4]
  Alide2_1416: RNA chaperone Hfq [K03666]
  Alide2_1321: chaperone protein DnaK [K04043]
  Alide2_0774: chaperonin GroEL [K04077; EC 5.6.1.7]
  Alide2_1251: ribonuclease, Rne/Rng family [K08300; EC 3.1.26.12]
  Alide2_1363: DEAD/DEAH box helicase domain protein [K11927; EC 5.6.2.7]
  Alide2_3487: DEAD/DEAH box helicase domain protein [K11927; EC 5.6.2.7]
  Alide2_2132: ribonuclease R [K12573; EC 3.1.13.1]
  Alide2_2733: polyphosphate kinase 2 [K22468; EC 2.7.4.34]
  Alide2_3365: polyphosphate kinase 2 [K22468; EC 2.7.4.34]

This pathway is RNA degradation - Alicycliphilus denitrificans K601.
KEGG pathway adk03018
Class: Genetic Information Processing > Folding, sorting and degradation

The correct processing, quality control and turnover of cellular RNA molecules are critical to many aspects in the expression of genetic information. In eukaryotes, two major pathways of mRNA decay exist and both pathways are initiated by poly(A) shortening of the mRNA. In the 5' to 3' pathway, this is followed by decapping which then permits the 5' to 3' exonucleolytic degradation of transcripts. In the 3' to 5' pathway, the exosome, a large multisubunit complex, plays a key role. The exosome exists in archaeal cells, too. In bacteria, endoribonuclease E, a key enzyme involved in RNA decay and processing, organizes a protein complex called degradosome. RNase E or R interacts with the phosphate-dependent exoribonuclease polynucleotide phosphorylase, DEAD-box helicases, and additional factors in the RNA-degrading complex.
